Pathway: Sulfur metabolism - Lactobacillus acidophilus FSI4
KEGG pathway laf00920
Organism: Lactobacillus acidophilus FSI4 (Prokaryotes > Bacteria > Bacilli > Lactobacillus)
Genes are placed on KEGG's reference pathway by orthology. The organism may not use every step.
Class: Metabolism > Energy metabolism

Sulfur is an essential element for life and the metabolism of organic sulfur compounds plays an important role in the global sulfur cycle. Sulfur occurs in various oxidation states ranging from +6 in sulfate to -2 in sulfide (H2S). Sulfate reduction can occur in both an energy consuming assimilatory pathway and an energy producing dissimilatory pathway. The assimilatory pathway, which is found in a wide range of organisms, produces reduced sulfur compounds for the biosynthesis of S-containing amino acids and does not lead to direct excretion of sulfide. In the dissimilatory pathway, which is restricted to obligatory anaerobic bacterial and archaeal lineages, sulfate (or sulfur) is the terminal electron acceptor of the respiratory chain producing large quantities of inorganic sulfide. Both pathways start from the activation of sulfate by reaction with ATP to form adenylyl sulfate (APS). In the assimilatory pathway APS is converted to 3'-phosphoadenylyl sulfate (PAPS) and then reduced to sulfite, and sulfite is further reduced to sulfide by the assimilatory sulfite reductase. In the dissimilatory pathway APS is directly reduced to sulfite, and sulfite is further reduced to sulfide by the dissimilatory sulfite reductase. The capacity for oxidation of sulfur is quite widespread among bacteria and archaea, comprising phototrophs and chemolithoautotrophs. The SOX (sulfur-oxidation) system is a well-known sulfur oxidation pathway and is found in both photosynthetic and non-photosynthetic sulfur-oxidizing bacteria. Green sulfur bacteria and purple sulfur bacteria carry out anoxygenic photosynthesis with reduced sulfur compounds such as sulfide and elemental sulfur, as well as thiosulfate (in some species with the SOX system), as the electron donor for photoautotrophic growth. In some chemolithoautotrophic sulfur oxidizers (such as Thiobacillus denitrificans), it has been suggested that dissimilatory sulfur reduction enzymes operate in the reverse direction, forming a sulfur oxidation pathway from sulfite to APS and then to sulfate.

Cysteine biosynthesis, serine => cysteine (module M00021, complete in this genome)
(1) L-Serine => O-Acetyl-L-serine. L-Serine + Acetyl-CoA <=> O-Acetyl-L-serine + CoA (R00586, EC 2.3.1.30). Catalysed by serine O-acetyltransferase: metA (SD55_1232).
(2) O-Acetyl-L-serine + Hydrogen sulfide => L-Cysteine. O-Acetyl-L-serine + Hydrogen sulfide <=> L-Cysteine + Acetate (R00897, EC 2.5.1.47). Catalysed by cysteine synthase: SD55_1233.

Further reactions
  3'-Phosphoadenylyl sulfate => Adenylyl sulfate. 3'-Phosphoadenylyl sulfate + H2O <=> Adenylyl sulfate + Orthophosphate (R00508, EC 3.1.3.7). Catalysed by bifunctional oligoribonuclease and PAP phosphatase NrnA: SD55_0411.

Modules complete in this genome
  Cysteine biosynthesis, serine => cysteine (M00021)
